SRR9206446.asm1 (Gibbons-Lab/2021_microbiome_course_data): PHAs Metabolism
Organism: an organism or community that the file does not name
95 reactions and 3 genes.
The model file names no subsystems; reactions are grouped by the subsystem or pathway that their identifiers have in BiGG, VMH, KEGG or MetaCyc, so a group may be only a fragment of its pathway.

reaction | equation | compartment | EC | gene rule | PMID
3HAACOAT80: 3 Hydroxyacyl ACPCoA Transacylase | (R)-3-Hydroxyoctanoyl-[acyl-carrier protein] + CoA <-> Acyl carrier protein + (R)-Hydroxyoctanoyl-CoA | cytosol | - | - | -
RECOAH3: 3 hydroxyacyl Coa dehydratase   3R  3 hydroxyoctanoyl CoA | (R)-Hydroxyoctanoyl-CoA <-> H2O + Trans-Oct-2-enoyl-CoA | cytosol | - | k141_127_9 | -
RHACOAE80: R hydroxy acyl CoA thioesterase  C80 | (R)-Hydroxyoctanoyl-CoA + H2O -> 3 hydroxyoctanoic acid + CoA + H+ | cytosol | - | - | -
ACSPHAC80: R 3 Hydroxyacid Acyl CoA Synthetase  C80 | 3 hydroxyoctanoic acid + ATP + CoA -> (R)-Hydroxyoctanoyl-CoA + AMP + Diphosphate | cytosol | - | k141_122_23 | -
RHACOAR80: 3R  3 Hydroxyacyl CoANADP oxidoreductase | 3-Oxooctanoyl-CoA + H+ + NADPH <-> (R)-Hydroxyoctanoyl-CoA + NADP+ | cytosol | 1.1.1.36 | k141_27_36 | -
ACSPHAC40: R 3 Hydroxyacid Acyl CoA Synthetase  C40 | ATP + (R)-3-Hydroxybutanoate + CoA -> (R)-3-Hydroxybutyryl-CoA + AMP + Diphosphate | cytosol | - | k141_122_23 | -
RHACOAR100: 3R  3 Hydroxyacyl CoANADP oxidoreductase | 3-Oxodecanoyl-CoA + H+ + NADPH <-> (R)-Hydroxydecanoyl-CoA + NADP+ | cytosol | 1.1.1.36 | k141_27_36 | -
RECOAH4: 3 hydroxyacyl Coa dehydratase   3R  3 hydroxydecanoyl CoA | (R)-Hydroxydecanoyl-CoA <-> Trans-Dec-2-enoyl-CoA + H2O | cytosol | - | k141_127_9 | -
RHACOAE100: R hydroxy acyl CoA thioesterase  C100 | (R)-Hydroxydecanoyl-CoA + H2O -> 3 hydroxydecanoic acid + CoA + H+ | cytosol | - | - | -
ACSPHAC100: R 3 Hydroxyacid Acyl CoA Synthetase  C100 | 3 hydroxydecanoic acid + ATP + CoA -> (R)-Hydroxydecanoyl-CoA + AMP + Diphosphate | cytosol | - | k141_122_23 | -
RHACOAR101: 3R  3 Hydroxyacyl CoANADP oxidoreductase | 3 oxo 4Z decenoyl CoA + H+ + NADPH <-> 3 Hydroxy 4Z decenoyl CoA + NADP+ | cytosol | - | k141_27_36 | -
RECOAH26: 3 hydroxyacyl Coa dehydratase   R  3 hydroxy  4Z  decenyl CoA | 3 Hydroxy 4Z decenoyl CoA <-> 2 trans 4 cis decadienoyl CoA + H2O | cytosol | - | k141_127_9 | -
RHACOAEP101: R hydroxy phenyl acyl CoA thioesterase  C101 | 3 Hydroxy 4Z decenoyl CoA + H2O -> 3 Hydroxy 4Z decenic acid + CoA + H+ | cytosol | - | - | -
ACSPHAC101: R 3 Hydroxyacid Acyl CoA Synthetase  C101 | 3 Hydroxy 4Z decenic acid + ATP + CoA -> 3 Hydroxy 4Z decenoyl CoA + AMP + Diphosphate | cytosol | - | k141_122_23 | -
RHACOAR120: R  Hydroxyacyl CoANADP oxidoreductase | 3-Oxododecanoyl-CoA + H+ + NADPH <-> (R)-3-Hydroxydodecanoyl-CoA + NADP+ | cytosol | - | k141_27_36 | -
RECOAH5: 3 hydroxyacyl Coa dehydratase   3R  3 hydroxydodecanoyl CoA | (R)-3-Hydroxydodecanoyl-CoA <-> Trans-Dodec-2-enoyl-CoA + H2O | cytosol | - | k141_127_9 | -
RHACOAE120: R hydroxy acyl CoA thioesterase  C120 | (R)-3-Hydroxydodecanoyl-CoA + H2O -> 3 Hydroxydodecanoic acid + CoA + H+ | cytosol | - | - | -
ACSPHAC120: R 3 Hydroxyacid Acyl CoA Synthetase  C120 | 3 Hydroxydodecanoic acid + ATP + CoA -> (R)-3-Hydroxydodecanoyl-CoA + AMP + Diphosphate | cytosol | - | k141_122_23 | -
RHACOAR121d5: R  Hydroxyacyl CoANADP oxidoreductase | 3 oxo 5Z dodedecenyl CoA + H+ + NADPH <-> (R)-Hydroxydodecanoyl-5-en-CoA + NADP+ | cytosol | - | k141_27_36 | -
RECOAH22: 3 hydroxyacyl Coa dehydratase   3R  3 hydroxy  5Z  dodedecenyl CoA | (R)-Hydroxydodecanoyl-5-en-CoA <-> Trans cis dodedeca 2 5 dienoyl CoA + H2O | cytosol | - | k141_127_9 | -
RHACOAE121: R hydroxy acyl CoA thioesterase  C121 | (R)-Hydroxydodecanoyl-5-en-CoA + H2O -> 3 Hydroxydodecanoic 5 en acid + CoA + H+ | cytosol | - | - | -
ACSPHAC121: R 3 Hydroxyacid Acyl CoA Synthetase  C121 | 3 Hydroxydodecanoic 5 en acid + ATP + CoA -> (R)-Hydroxydodecanoyl-5-en-CoA + AMP + Diphosphate | cytosol | - | k141_122_23 | -
RHACOAR121d6: R  Hydroxyacyl CoANADP oxidoreductase | 3 oxo 6Z dodedecenyl CoA + H+ + NADPH <-> 3 hydroxy 6Z dodedecenyl CoA + NADP+ | cytosol | - | k141_27_36 | -
RECOAH25: 3 hydroxyacyl Coa dehydratase   R  3 hydroxy  6Z  dodedecenyl CoA | 3 hydroxy 6Z dodedecenyl CoA <-> Trans cis dodedec 2 6 dienoyl CoA + H2O | cytosol | - | k141_127_9 | -
RHACOAE121d6: R hydroxy acyl CoA thioesterase  C121d6 | 3 hydroxy 6Z dodedecenyl CoA + H2O -> 3 Hydroxydodecanoic 6 en acid + CoA + H+ | cytosol | - | - | -
ACSPHAC121d6: R 3 Hydroxyacid Acyl CoA Synthetase  C121d6 | 3 Hydroxydodecanoic 6 en acid + ATP + CoA -> 3 hydroxy 6Z dodedecenyl CoA + AMP + Diphosphate | cytosol | - | k141_122_23 | -
RHACOAR140: 3R  3 Hydroxyacyl CoANADP oxidoreductase | 3-Oxotetradecanoyl-CoA + H+ + NADPH <-> (R)-3-hydroxytetradecanoyl-coa + NADP+ | cytosol | 1.1.1.36 | k141_27_36 | -
RECOAH6: 3 hydroxyacyl Coa dehydratase   3R  3 hydroxytetradecanoyl CoA | (R)-3-hydroxytetradecanoyl-coa <-> H2O + Trans-Tetradec-2-enoyl-CoA | cytosol | - | k141_127_9 | -
RHACOAE140: R hydroxy acyl CoA thioesterase  C140 | (R)-3-hydroxytetradecanoyl-coa + H2O -> 3 Hydroxytetradecanoic acid + CoA + H+ | cytosol | - | - | -
ACSPHAC140: R 3 Hydroxyacid Acyl CoA Synthetase  C140 | 3 Hydroxytetradecanoic acid + ATP + CoA -> (R)-3-hydroxytetradecanoyl-coa + AMP + Diphosphate | cytosol | - | k141_122_23 | -
RHACOAR141d5: R  Hydroxyacyl CoANADP oxidoreductase | 3 oxo 5Z tetradecenyl CoA + H+ + NADPH <-> 3 hydroxy 5Z tetradecenyl CoA + NADP+ | cytosol | - | k141_27_36 | -
RECOAH23: 3 hydroxyacyl Coa dehydratase   3R  3 hydroxy  5Z  tetradecenyl CoA | 3 hydroxy 5Z tetradecenyl CoA <-> H2O + Trans cis tetradeca 2 5 dienoyl CoA | cytosol | - | k141_127_9 | -
RHACOAE141d5: R hydroxy acyl CoA thioesterase  C141 | 3 hydroxy 5Z tetradecenyl CoA + H2O -> 3 hydroxy 5Z tetradecenic acid + CoA + H+ | cytosol | - | - | -
ACSPHAC141d5: R 3 Hydroxyacid Acyl CoA Synthetase  C141 | 3 hydroxy 5Z tetradecenic acid + ATP + CoA -> 3 hydroxy 5Z tetradecenyl CoA + AMP + Diphosphate | cytosol | - | k141_122_23 | -
RHACOAR141d7: R  Hydroxyacyl CoANADP oxidoreductase | 3 oxo 7Z tetradecenyl CoA + H+ + NADPH <-> (R)-3-hydroxy-cis-myristol-7-eoyl-CoA + NADP+ | cytosol | - | k141_27_36 | -
RECOAH21: 3 hydroxyacyl Coa dehydratase   3R  3 hydroxy  7Z  tetradecenyl CoA | (R)-3-hydroxy-cis-myristol-7-eoyl-CoA <-> H2O + Trans cis tetradeca 2 7 dienoyl CoA | cytosol | - | k141_127_9 | -
RHACOAE141: R hydroxy acyl CoA thioesterase  C141 | (R)-3-hydroxy-cis-myristol-7-eoyl-CoA + H2O -> 3 hydroxy cis myristol 7 en + CoA + H+ | cytosol | - | - | -
ACSPHAC141: R 3 Hydroxyacid Acyl CoA Synthetase  C141 | 3 hydroxy cis myristol 7 en + ATP + CoA -> (R)-3-hydroxy-cis-myristol-7-eoyl-CoA + AMP + Diphosphate | cytosol | - | k141_122_23 | -
RHACOAR142: R  Hydroxyacyl CoANADP oxidoreductase | 3 oxo 5Z 8Z tetradec dienyl CoA + H+ + NADPH <-> 3 hydroxy 5Z 8Z tetradecedienyl CoA + NADP+ | cytosol | - | k141_27_36 | -
RECOAH24: 3 hydroxyacyl Coa dehydratase   3R  3 hydroxy 5Z 8Z  tetradecedienyl CoA | 3 hydroxy 5Z 8Z tetradecedienyl CoA <-> H2O + Trans cis cis tetradec 2 5 8 trienoyl CoA | cytosol | - | k141_127_9 | -
RHACOAE142: R hydroxy acyl CoA thioesterase  C142 | 3 hydroxy 5Z 8Z tetradecedienyl CoA + H2O -> 3 hydroxy 5Z 8Z tetradecedienic acid + CoA + H+ | cytosol | - | - | -
ACSPHAC142: R 3 Hydroxyacid Acyl CoA Synthetase  C142 | 3 hydroxy 5Z 8Z tetradecedienic acid + ATP + CoA -> 3 hydroxy 5Z 8Z tetradecedienyl CoA + AMP + Diphosphate | cytosol | - | k141_122_23 | -
RHACOAR60: 3R  3 Hydroxyacyl CoANADP oxidoreductase | 3-Oxohexanoyl-CoA + H+ + NADPH <-> (R)-Hydroxyhexanoyl-CoA + NADP+ | cytosol | 1.1.1.36 | k141_27_36 | -
RECOAH2: 3 hydroxyacyl Coa dehydratase   3R  3 hydroxyhexanoyl CoA | (R)-Hydroxyhexanoyl-CoA <-> H2O + Trans-Hex-2-enoyl-CoA | cytosol | - | k141_127_9 | -
RHACOAE60: R hydroxy acyl CoA thioesterase  C60 | (R)-Hydroxyhexanoyl-CoA + H2O -> 3 hydroxyhexanoic acid + CoA + H+ | cytosol | - | - | -
ACSPHAC60: R 3 Hydroxyacid Acyl CoA Synthetase  C60 | 3 hydroxyhexanoic acid + ATP + CoA -> (R)-Hydroxyhexanoyl-CoA + AMP + Diphosphate | cytosol | - | k141_122_23 | -
RHACOAR70: 3R  3 Hydroxyacyl CoANADP oxidoreductase | 3 oxoheptanoyl CoA + H+ + NADPH <-> 3 Hydroxyheptanoyl CoA + NADP+ | cytosol | - | k141_27_36 | -
RECOAH9: 3 hydroxyacyl Coa dehydratase   3R  3 hydroxyheptanoyl CoA | 3 Hydroxyheptanoyl CoA <-> H2O + Hep 2 enoyl CoA | cytosol | - | k141_127_9 | -
RHACOAE70: R hydroxy acyl CoA thioesterase  C70 | 3 Hydroxyheptanoyl CoA + H2O -> 3 hydroxyheptanoic acid + CoA + H+ | cytosol | - | - | -
ACSPHAC70: R 3 Hydroxyacid Acyl CoA Synthetase  C70 | 3 hydroxyheptanoic acid + ATP + CoA -> 3 Hydroxyheptanoyl CoA + AMP + Diphosphate | cytosol | - | k141_122_23 | -
RHACOAR90: 3R  3 Hydroxyacyl CoANADP oxidoreductase | 3 Oxononanoyl CoA + H+ + NADPH <-> 3 Hydroxynonanoyl CoA + NADP+ | cytosol | - | k141_27_36 | -
RECOAH10: 3 hydroxyacyl Coa dehydratase   3R  3 hydroxynonanoyl CoA | 3 Hydroxynonanoyl CoA <-> H2O + Nona 2 enoyl CoA | cytosol | - | k141_127_9 | -
RHACOAE90: R hydroxy acyl CoA thioesterase  C90 | 3 Hydroxynonanoyl CoA + H2O -> 3 hydroxynonanoic acid + CoA + H+ | cytosol | - | - | -
ACSPHAC90: R 3 Hydroxyacid Acyl CoA Synthetase  C90 | 3 hydroxynonanoic acid + ATP + CoA -> 3 Hydroxynonanoyl CoA + AMP + Diphosphate | cytosol | - | k141_122_23 | -
RHACOARP100: R  Hydroxyacyl CoANADP oxidoreductase | 3 Oxophenyldecanoyl CoA + H+ + NADPH <-> 3 Hydroxyphenyldecanoyl CoA + NADP+ | cytosol | - | k141_27_36 | -
RECOAH11: 3 hydroxyacyl Coa dehydratase   3R  3 hydroxyphenyldecanoyl CoA | 3 Hydroxyphenyldecanoyl CoA <-> H2O + Phenyl deca 2 enoyl CoA | cytosol | - | k141_127_9 | -
RHACOAEP100: R hydroxy phenyl acyl CoA thioesterase  Phenyl C100 | 3 Hydroxyphenyldecanoyl CoA + H2O -> 3 Hydroxy 10 phenyldecanoic acid + CoA + H+ | cytosol | - | - | -
ACSPHACP100: R 3 Hydroxyacid Acyl CoA Synthetase  Phenyl C100 | 3 Hydroxy 10 phenyldecanoic acid + ATP + CoA -> 3 Hydroxyphenyldecanoyl CoA + AMP + Diphosphate | cytosol | - | k141_122_23 | -
RHACOARP40: R  Hydroxyacyl CoANADP oxidoreductase | 3 Oxophenylbutanoyl CoA + H+ + NADPH <-> 3 Hydroxyphenylbutanoyl CoA + NADP+ | cytosol | - | k141_27_36 | -
RECOAH17: 3 hydroxyacyl Coa dehydratase   3R  3 hydroxyphenylbutanoyl CoA | 3 Hydroxyphenylbutanoyl CoA <-> H2O + 4 Phenyl but 2 enoyl CoA | cytosol | - | k141_127_9 | -
RHACOAEP40: R hydroxy phenyl acyl CoA thioesterase  Phenyl C40 | 3 Hydroxyphenylbutanoyl CoA + H2O -> 3 Hydroxyphenylbutanoic acid + CoA + H+ | cytosol | - | - | -
ACSPHACP40: R 3 Hydroxyacid Acyl CoA Synthetase  Phenyl C40 | 3 Hydroxyphenylbutanoic acid + ATP + CoA -> 3 Hydroxyphenylbutanoyl CoA + AMP + Diphosphate | cytosol | - | k141_122_23 | -
RHACOARP50: R  Hydroxyacyl CoANADP oxidoreductase | 3 Oxophenylpentanoyl CoA + H+ + NADPH <-> 3 Hydroxyphenylpentanoyl CoA + NADP+ | cytosol | - | k141_27_36 | -
RECOAH16: 3 hydroxyacyl Coa dehydratase   3R  3 hydroxyphenylpentanoyl CoA | 3 Hydroxyphenylpentanoyl CoA <-> H2O + Phenyl pent 2 enoyl CoA | cytosol | - | k141_127_9 | -
RHACOAEP50: R hydroxy phenyl acyl CoA thioesterase  Phenyl C50 | 3 Hydroxyphenylpentanoyl CoA + H2O -> 3 Hydroxy 5 phenylpentanoic acic + CoA + H+ | cytosol | - | - | -
ACSPHACP50: R 3 Hydroxyacid Acyl CoA Synthetase  Phenyl C50 | 3 Hydroxy 5 phenylpentanoic acic + ATP + CoA -> 3 Hydroxyphenylpentanoyl CoA + AMP + Diphosphate | cytosol | - | k141_122_23 | -
RHACOARP60: R  Hydroxyacyl CoANADP oxidoreductase | 3 Oxophenylhexanoyl CoA + H+ + NADPH <-> 3 Hydroxyphenylhexanoyl CoA + NADP+ | cytosol | - | k141_27_36 | -
RECOAH15: 3 hydroxyacyl Coa dehydratase   3R  3 hydroxyphenylhexanoyl CoA | 3 Hydroxyphenylhexanoyl CoA <-> H2O + Phenyl hexa 2 enoyl CoA | cytosol | - | k141_127_9 | -
RHACOAEP60: R hydroxy phenyl acyl CoA thioesterase  Phenyl C60 | 3 Hydroxyphenylhexanoyl CoA + H2O -> 3 Hydroxy 6 phenylhexanoic acid + CoA + H+ | cytosol | - | - | -
ACSPHACP60: R 3 Hydroxyacid Acyl CoA Synthetase  Phenyl C60 | 3 Hydroxy 6 phenylhexanoic acid + ATP + CoA -> 3 Hydroxyphenylhexanoyl CoA + AMP + Diphosphate | cytosol | - | k141_122_23 | -
RHACOARP70: R  Hydroxyacyl CoANADP oxidoreductase | 3 Oxophenylheptanoyl CoA + H+ + NADPH <-> 3 Hydroxyphenylheptanoyl CoA + NADP+ | cytosol | - | k141_27_36 | -
RECOAH14: 3 hydroxyacyl Coa dehydratase   3R  3 hydroxyphenylheptanoyl CoA | 3 Hydroxyphenylheptanoyl CoA <-> H2O + Phenyl hepta 2 enoyl CoA | cytosol | - | k141_127_9 | -
RHACOAEP70: R hydroxy phenyl acyl CoA thioesterase  Phenyl C70 | 3 Hydroxyphenylheptanoyl CoA + H2O -> 3 Hydroxy 7 phenylheptanoic acid + CoA + H+ | cytosol | - | - | -
ACSPHACP70: R 3 Hydroxyacid Acyl CoA Synthetase  Phenyl C70 | 3 Hydroxy 7 phenylheptanoic acid + ATP + CoA -> 3 Hydroxyphenylheptanoyl CoA + AMP + Diphosphate | cytosol | - | k141_122_23 | -
RHACOARP80: R  Hydroxyacyl CoANADP oxidoreductase | 3 Oxophenyloctanoyl CoA + H+ + NADPH <-> 3 Hydroxyphenyloctanoyl CoA + NADP+ | cytosol | - | k141_27_36 | -
RECOAH13: 3 hydroxyacyl Coa dehydratase   3R  3 hydroxyphenyloctanoyl CoA | 3 Hydroxyphenyloctanoyl CoA <-> H2O + Phenyl octa 2 enoyl CoA | cytosol | - | k141_127_9 | -
RHACOAEP80: R hydroxy phenyl acyl CoA thioesterase  Phenyl C80 | 3 Hydroxyphenyloctanoyl CoA + H2O -> 3 Hydroxy 8 phenyloctanoic acid + CoA + H+ | cytosol | - | - | -
ACSPHACP80: R 3 Hydroxyacid Acyl CoA Synthetase  Phenyl C80 | 3 Hydroxy 8 phenyloctanoic acid + ATP + CoA -> 3 Hydroxyphenyloctanoyl CoA + AMP + Diphosphate | cytosol | - | k141_122_23 | -
RHACOARP90: R  Hydroxyacyl CoANADP oxidoreductase | 3 Oxophenylnonanoyl CoA + H+ + NADPH <-> 3 Hydroxyphenylnonanoyl CoA + NADP+ | cytosol | - | k141_27_36 | -
RECOAH12: 3 hydroxyacyl Coa dehydratase   3R  3 hydroxyphenylnonanoyl CoA | 3 Hydroxyphenylnonanoyl CoA <-> H2O + Phenyl nona 2 enoyl CoA | cytosol | - | k141_127_9 | -
RHACOAEP90: R hydroxy phenyl acyl CoA thioesterase  Phenyl C90 | 3 Hydroxyphenylnonanoyl CoA + H2O -> 3 Hydroxy 9 phenylnonanoic acid + CoA + H+ | cytosol | - | - | -
ACSPHACP90: R 3 Hydroxyacid Acyl CoA Synthetase  Phenyl C90 | 3 Hydroxy 9 phenylnonanoic acid + ATP + CoA -> 3 Hydroxyphenylnonanoyl CoA + AMP + Diphosphate | cytosol | - | k141_122_23 | -
RHACOART60: R  Hydroxyacyl CoANADP oxidoreductase | 3 Oxo 6 acetylthiohexanoyl CoA + H+ + NADPH <-> 3 Hydroxy 6 acetylthiohexanoyl CoA + NADP+ | cytosol | - | k141_27_36 | -
RECOAH19: 3 hydroxyacyl Coa dehydratase   3R  3 hydroxy 6 acetylthiohexanoyl CoA | 3 Hydroxy 6 acetylthiohexanoyl CoA <-> 6 acetylthiohex 2 enoyl CoA + H2O | cytosol | - | k141_127_9 | -
RHACOAET60: R hydroxy acetylthio acyl CoA thioesterase  Acetylthio C60 | 3 Hydroxy 6 acetylthiohexanoyl CoA + H2O -> 3 Hydroxy 6acetylthiohexanoic acid + CoA + H+ | cytosol | - | - | -
ACSPHACT60: R 3 Hydroxyacid Acyl CoA Synthetase  Acetylthio C60 | 3 Hydroxy 6acetylthiohexanoic acid + ATP + CoA -> 3 Hydroxy 6 acetylthiohexanoyl CoA + AMP + Diphosphate | cytosol | - | k141_122_23 | -
ACSPHAC160: R 3 Hydroxyacid Acyl CoA Synthetase  C160 | 3 Hydroxyhexadecanoic acid + ATP + CoA -> 3 Hydroxyhexadecanoyl CoA + AMP + Diphosphate | cytosol | - | k141_122_23 | -
RECOAH7: 3 hydroxyacyl Coa dehydratase   3R  3 hydroxyhexadecanoyl CoA | 3 Hydroxyhexadecanoyl CoA <-> H2O + Trans-Hexadec-2-enoyl-CoA | cytosol | - | k141_127_9 | -
RHACOAE160: R hydroxy acyl CoA thioesterase  C160 | 3 Hydroxyhexadecanoyl CoA + H2O -> 3 Hydroxyhexadecanoic acid + CoA + H+ | cytosol | - | - | -
ACSPHAC50: R 3 Hydroxyacid Acyl CoA Synthetase  C50 | 3 Hydroxypentanoic acid + ATP + CoA -> 3 Hydroxpypentoyl CoA + AMP + Diphosphate | cytosol | - | k141_122_23 | -
RECOAH8: 3 hydroxyacyl Coa dehydratase   3R  3 hydroxypentanoyl CoA | 3 Hydroxpypentoyl CoA <-> H2O + Pent-2-enoyl-CoA | cytosol | - | k141_127_9 | -
RHACOAE50: R hydroxy acyl CoA thioesterase  C50 | 3 Hydroxpypentoyl CoA + H2O -> 3 Hydroxypentanoic acid + CoA + H+ | cytosol | - | - | -
ACSPHACT40: R 3 Hydroxyacid Acyl CoA Synthetase  Acetylthio C40 | 3 Hydroxy 4 acetylthiobutanoic acid + ATP + CoA -> 3 Hydroxy 4 acetylthiobutanyl CoA + AMP + Diphosphate | cytosol | - | k141_122_23 | -
RECOAH20: 3 hydroxyacyl Coa dehydratase   3R  3 hydroxy 4 acetylthiobutanoyl CoA | 3 Hydroxy 4 acetylthiobutanyl CoA <-> 4 acetylthiobut 2 enoyl CoA + H2O | cytosol | - | k141_127_9 | -
RHACOAET40: R hydroxy acetylthio acyl CoA thioesterase  Acetylthio C40 | 3 Hydroxy 4 acetylthiobutanyl CoA + H2O -> 3 Hydroxy 4 acetylthiobutanoic acid + CoA + H+ | cytosol | - | - | -

Genes: k141_122_23, k141_127_9, k141_27_36